One subsystem of AGORA2 Salmonella enterica subsp enterica serovar Agona str SH11G1113, a genome-scale metabolic model of Salmonella enterica subsp enterica serovar Agona str SH11G1113, version 2.01: 15 reactions and 22 genes.

reaction | equation | compartment | EC | gene rule | PMID
Erythrose 4-phosphate dehydrogenase | D-Erythrose 4-phosphate + H2O + NAD+ <=> 4-Phospho-D-erythronate + 2 H+ + NADH | cytosol | 1.2.1.72 | (F434_RS43590 or F434_RS35025) or (F434_RS37915 or WP_000218338.1) | -
Erythronate 4-phosphate (4per) dehydrogenase | 4-Phospho-D-erythronate + NAD+ <=> H+ + NADH + 2-Oxo-3-hydroxy-4-phosphobutanoate | cytosol | 1.1.1.290 | 1263410.4.262_3.peg | -
O-Phospho-4-hydroxy-L-threonine:2-oxoglutarate aminotransferase | L-glutamate + 2-Oxo-3-hydroxy-4-phosphobutanoate <=> 2-Oxoglutarate + O-Phospho-4-hydroxy-L-threonine | cytosol | 2.6.1.52 | 1263410.4.3256.peg | -
4-Hydroxy-L-threonine synthase | H2O + O-Phospho-4-hydroxy-L-threonine => 4-Hydroxy-L-threonine + phosphate | cytosol | 4.2.3.1 | WP_000781110.1 or F434_RS45725 | -
NAD-dependent threonine 4-phosphate dehydrogenase | NAD+ + O-Phospho-4-hydroxy-L-threonine <=> 2-Amino-3-oxo-4-phosphonooxybutyrate + H+ + NADH | cytosol | 1.1.1.262 | 1263410.4.3398_6.peg | -
4-hydroxythreonine-4-phosphate dehydrogenase | 2-Amino-3-oxo-4-phosphonooxybutyrate + H+ => 3-Amino-2-oxopropyl phosphate + CO2 | cytosol | 1.1.1.262 | F434_RS40705 or WP_000448751.1 or F434_RS41130 | -
pyridoxine 5-phosphate synthase | 3-Amino-2-oxopropyl phosphate + 1-deoxy-D-xylulose 5-phosphate => 2 H2O + H+ + Pyridoxine 5-phosphate + phosphate | cytosol | 2.6.99.2 | 1263410.4.1923.peg | -
Pyridoxine 5-Phosphate Oxidase | O2 + Pyridoxine 5-phosphate => Hydrogen peroxide + Pyridoxal 5-phosphate | cytosol | 1.4.3.5 | 1263410.4.2674.peg | -
Pyridoxal 5-Phosphate Phosphatase | H2O + Pyridoxal 5-phosphate => phosphate + Pyridoxal | cytosol | 3.1.3.74 | 1263410.4.2371_16.peg | -
Pyridoxal Kinase | ATP + Pyridoxal => ADP + H+ + Pyridoxal 5-phosphate | cytosol | 2.7.1.35 | 1263410.4.189_11.peg or 1263410.4.2672_11.peg | -
pyridoxine 5-phosphate oxidase (anaerboic | NAD+ + Pyridoxine 5-phosphate => H+ + NADH + Pyridoxal 5-phosphate | cytosol | 1.4.3.5 | - | -
4-(phosphonooxy)threonine:NAD oxidoreductase | NAD+ + O-Phospho-4-hydroxy-L-threonine <=> 3-Amino-2-oxopropyl phosphate + CO2 + NADH | cytosol | - | F434_RS41130 or WP_000448751.1 or F434_RS40705 | -
Pyridoxamine Kinase | ATP + Pyridoxamine => ADP + H+ + Pyridoxamine 5-phosphate | cytosol | 2.7.1.35 | (F434_RS25525 or F434_RS37240) or (F434_RS45720 or WP_000241685.1) | -
Pyridoxamine 5-Phosphate Oxidase | H2O + O2 + Pyridoxamine 5-phosphate => Hydrogen peroxide + Ammonium + Pyridoxal 5-phosphate | cytosol | 1.4.3.5 | F434_RS37250 | -
Pyridoxine Kinase | ATP + Pyridoxine => ADP + H+ + Pyridoxine 5-phosphate | cytosol | 2.7.1.35 | (F434_RS25525 or F434_RS37240) or (F434_RS45720 or WP_000241685.1) | -

Genes: WP_000781110.1, F434_RS45725, F434_RS40705, WP_000448751.1, F434_RS41130, F434_RS43590, F434_RS35025, F434_RS37915, WP_000218338.1, 1263410.4.3256.peg, 1263410.4.2674.peg, 1263410.4.1923.peg, 1263410.4.262_3.peg, 1263410.4.3398_6.peg, F434_RS37250, F434_RS25525, F434_RS37240, F434_RS45720, WP_000241685.1, 1263410.4.189_11.peg, 1263410.4.2672_11.peg, 1263410.4.2371_16.peg

Subsystem: Vitamin B6 metabolism